AGORA 1.03 Bifidobacterium thermophilum RBL67: genome-scale metabolic model of Bifidobacterium thermophilum RBL67
AGORA reconstructs the metabolism of human gut microbes semi-automatically (Magnusdottir et al. 2017, PMID 27893703).

The model has 1194 reactions, 1049 metabolites and 580 genes. Metabolites by compartment: cytosol 889, extracellular space 160.

Subsystems (reactions, genes):
- Exchange/demand reaction: 174, 104
- Transport, extracellular: 153, 75
- Glycerophospholipid metabolism: 123, 14
- Fatty acid synthesis: 108, 4
- Nucleotide interconversion: 57, 27
- Cell wall biosynthesis: 33, 19
- Folate metabolism: 30, 17
- Lipopolysaccharide biosynthesis: 30, 4
- Starch and sucrose metabolism: 25, 11
- Valine, leucine, and isoleucine metabolism: 23, 14
- Glycolysis/gluconeogenesis: 23, 19
- Arginine and proline metabolism: 19, 23
- Methionine and cysteine metabolism: 19, 21
- NAD metabolism: 19, 14
- Peptide metabolism: 18, 2
- Pyruvate metabolism: 17, 13
- Citric acid cycle: 17, 11
- Glycine, serine, alanine, and threonine metabolism: 16, 14
- Pentose phosphate pathway: 16, 13
- Histidine metabolism: 14, 14
- Tryptophan metabolism: 12, 9
- Purine synthesis: 12, 11
- Pyrimidine synthesis: 12, 17
- Phenylalanine metabolism: 12, 18
- Lysine metabolism: 11, 8
- CoA synthesis: 10, 9
- Propanoate metabolism: 10, 11
- Alanine and aspartate metabolism: 10, 12
- Terpenoid backbone biosynthesis: 10, 7
- Ubiquinone and other terpenoid-quinone biosynthesis: 10, 4
- Fructose and mannose metabolism: 9, 6
- Vitamin B6 metabolism: 8, 9
- Thiamine metabolism: 8, 8
- Glutamate metabolism: 7, 10
- Pentose and glucuronate interconversions: 7, 6
- Vitamin B12 metabolism: 7, 2
- Urea cycle: 7, 6
- Plant polysaccharide degradation: 7, 5
- Pyrimidine catabolism: 7, 3
- Galactose metabolism: 7, 7
- Tyrosine metabolism: 6, 6
- Aminosugar metabolism: 6, 5
- Purine catabolism: 5, 6
- Glyoxylate and dicarboxylate metabolism: 5, 6
- Nucleotide salvage pathway: 4, 3
- Vitamin B2 metabolism: 4, 4
- Bile acid metabolism: 4, 1
- Inositol phosphate metabolism: 4, 2
- Unassigned: 4, 4
- beta-Alanine metabolism: 3, 2
- Fatty acid oxidation: 3, 0
- Reactions with no subsystem: 3, 9
- Oxidative phosphorylation: 3, 2
- Heme synthesis: 2, 2
- Cholesterol metabolism: 2, 0
- Nucleotide sugar metabolism: 2, 2
- Miscellaneous: 2, 1
- Sulfur metabolism: 2, 2
- Butanoate metabolism: 1, 1
- Aminobenzoate degradation: 1, 1
- Glutathione metabolism: 1, 2
- Biotin metabolism: 1, 2
- Benzoate degradation: 1, 2
- Ascorbate and aldarate metabolism: 1, 1
- tRNA Charging: 1, 1
- Tetrahydrobiopterin metabolism: 1, 1
- Vitamin A metabolism: 1, 1
- Lipoate metabolism: 1, 1
- Selenoamino acid metabolism: 1, 1
- ROS detoxification: 1, 1
- Bile acid synthesis: 1, 1

Biomass reaction biomass433: 0.0030965 10-Formyltetrahydrofolate + 0.0030965 2-Demethylmenaquinone 8 + 0.0030965 5-Methyltetrahydrofolate + 0.0030965 acyl carrier protein + 0.025011 Peptidoglycan polymer (n subunits) + 0.0030965 Adenosylcobalamin + 0.42793 L-alanine + 0.0030965 S-Adenosyl-L-methionine + 0.2467 L-argininium(1+) + 0.20083 L-asparagine + 0.20083 L-aspartate(1-) + 40.1102 ATP + 0.0030965 calcium(2+) + 0.0030965 Chloride + 0.010648 cardiolipin (tetraoctadecanoyl, n-C18:0) + 0.010648 cardiolipin (14-methyl-hexadecanoyl, anteiso-C17) + 0.010648 cardiolipin (15-methyl-hexadecanoyl, iso-C17) + 0.0030965 Coenzyme A + 0.0030965 Co2+ + 0.025011 core oligosaccharide lipid A + 0.084104 CTP + 0.0030965 Cu2+ + 0.076146 L-cysteine + 0.01278 dATP + 0.019258 dCTP + 0.019258 dGTP + DNA replication + 0.01278 dTTP + 0.0030965 Flavin adenine dinucleotide oxidized + 0.0030965 Fe2+ + 0.0030965 Fe3+ + 0.21909 L-glutamine + 0.21909 L-glutamate(1-) + 0.50987 Glycine + 0.0030965 Reduced glutathione + 0.13541 GTP + 35.5403 Water + 0.079264 L-histidine + 0.2418 L-isoleucine + 0.0030965 potassium + 0.37539 L-leucine + 0.28544 L-lysinium(1+) + 0.1278 L-methionine + 0.0030965 magnesium + 0.0030965 Mn2+ + 0.0030965 Menaquinone 8 + 0.0030965 Nicotinamide adenine dinucleotide + 0.0030965 Nicotinamide adenine dinucleotide phosphate + 0.010648 phosphatidylethanolamine (dioctadecanoyl, n-C18:0) + 0.010648 Phosphatidylethanolamine (14-methyl-hexadecanoyl, anteiso-C17) + 0.010648 Phosphatidylethanolamine (15-methyl-hexadecanoyl, iso-C17) + 0.010648 Phosphatidylglycerol (dioctadecanoyl, n-C18:0) + 0.010648 Phosphatidylglycerol (14-methyl-hexadecanoyl, anteiso-C17) + 0.010648 Phosphatidylglycerol (15-methyl-hexadecanoyl, iso-C17) + 0.15452 L-phenylalanine + 0.0030965 Protoheme + 0.18435 L-proline + Protein biosynthesis + 0.0030965 Putrescine + 0.0030965 Pyridoxal 5-phosphate + 0.0030965 Ubiquinone-8 + 0.0030965 Riboflavin + RNA transcription + 0.17946 L-serine + 0.0030965 Siroheme + 0.0030965 sulfate + 0.0030965 Spermidine + 0.0030965 5,6,7,8-Tetrahydrofolate + 0.0030965 Thiamine diphosphate + 0.21107 L-threonine + 0.047202 L-tryptophan + 0.12068 L-tyrosine + 0.025011 Undecaprenyl diphosphate + 0.090832 UTP + 0.35223 L-valine + 0.0030965 Zinc => 0.025011 Peptidoglycan polymer (n-1 subunits) + 40 ADP + 0.0030965 apoprotein + Produced biomass + 0.0030965 Cobinamide + 0.0030965 5,6-Dimethylbenzimidazole + 40 proton + 39.9969 hydrogenphosphate + 0.48459 Diphosphate